Nostoc-punctiforme (paromita98/RECONSTRUCTION-OF-GENOME-SCALE-METABOLIC-MODEL): ppGpp biosynthesis
Organism: Nostoc punctiforme
16 reactions and 1 gene.

reaction | equation | compartment | EC | gene rule | PMID
ATP:2'-deoxy-5-hydroxymethylcytidine-5'-diphosphate phosphotransferase | ATP + 2'-Deoxy-5-hydroxymethylcytidine-5'-diphosphate ⇌ ADP + 2'-Deoxy-5-hydroxymethylcytidine-5'-triphosphate | cytosol | 2.7.4.6 | - | -
ATP:UDP phosphotransferase | ATP + UDP ⇌ ADP + UTP | cytosol | 2.7.4.6 | - | -
ATP:GDP phosphotransferase | ATP + GDP ⇌ ADP + GTP | cytosol | 2.7.4.6 | - | -
ATP:nucleoside-diphosphate phosphotransferase | ATP + NDP ⇌ ADP + NTP | cytosol | 2.7.4.6 | - | -
ATP:GTP 3'-diphosphotransferase | ATP + GTP → 2 H+ + AMP + Guanosine 5'-triphosphate,3'-diphosphate | cytosol | 2.7.6.5 | NC_010628_1_6905408_6907681 | -
Guanosine 3'-diphosphate 5'-triphosphate 5'-phosphohydrolase | H2O + Guanosine 5'-triphosphate,3'-diphosphate → Phosphate + H+ + Guanosine 3',5'-bis(diphosphate) | cytosol | 3.6.1.11 | - | -
guanosine-3',5'-bis(diphosphate) 3'-diphosphohydrolase | H2O + Guanosine 3',5'-bis(diphosphate) → PPi + GDP | cytosol | 3.1.7.2 | NC_010628_1_6905408_6907681 | -
ATP:CDP phosphotransferase | ATP + CDP ⇌ ADP + CTP | cytosol | 2.7.4.6 | - | -
ATP:IDP phosphotransferase | ATP + IDP ⇌ ADP + ITP | cytosol | 2.7.4.6 | - | -
ATP:dADP phosphotransferase | ATP + dADP ⇌ ADP + dATP | cytosol | 2.7.4.6 | - | -
ATP:dGDP phosphotransferase | ATP + dGDP ⇌ ADP + dGTP | cytosol | 2.7.4.6 | - | -
ATP:dTDP phosphotransferase | ATP + dTDP ⇌ ADP + TTP | cytosol | 2.7.4.6 | - | -
ATP:dCDP phosphotransferase | ATP + dCDP ⇌ ADP + dCTP | cytosol | 2.7.4.6 | - | -
ATP:dUDP phosphotransferase | ATP + dUDP ⇌ ADP + dUTP | cytosol | 2.7.4.6 | - | -
ATP:dIDP phosphotransferase | ATP + dIDP ⇌ ADP + dITP | cytosol | 2.7.4.6 | - | -
GDP diphosphokinase | ATP + GDP → 2 H+ + AMP + Guanosine 3',5'-bis(diphosphate) | cytosol | 2.7.6.5 | NC_010628_1_6905408_6907681 | -